One subsystem of BiGGr 562_58367, a genome-scale metabolic model of Escherichia coli (genome 562.58367): 39 reactions and 21 genes.
The model file names no subsystems; reactions are grouped by the subsystem or pathway that their identifiers have in BiGG, VMH, KEGG or MetaCyc, so a group may be only a fragment of its pathway.

1. Guanine transport via diffusion (extracellular to periplasm)
   guanine [extracellular space] <=> guanine [periplasm]
   Genes: LNFEKHMA_03721

2. inosine transport via diffusion (extracellular to periplasm)
   inosine [extracellular space] <=> inosine [periplasm]
   Genes: LNFEKHMA_03721

3. maltoseMaltotriose transport via diffusion (extracellular to periplasm) irreversible
   maltose [extracellular space] => maltose [periplasm]
   Genes: LNFEKHMA_02630

4. deoxyuridine transport via diffusion (extracellular to periplasm)
   2'-deoxyuridine [extracellular space] <=> 2'-deoxyuridine [periplasm]
   Genes: LNFEKHMA_03721

5. aerobactin secretion (to extracellular)
   aerobactinate(3-) [periplasm] + hydron [periplasm] => aerobactinate(3-) [extracellular space] + hydron [cytosol]

6. uridine transport via diffusion (extracellular to periplasm)
   uridine [extracellular space] <=> uridine [periplasm]
   Genes: LNFEKHMA_03721

7. protoheme transport irreversible out via diffusion (periplasm to extracellular)
   ferroheme b(2-) [periplasm] => ferroheme b(2-) [extracellular space]

8. Fatty acid (dodecanoate) transport via facilitated irreversible diffusion (extracellular to periplasm)
   dodecanoate [extracellular space] => dodecanoate [periplasm]
   Genes: LNFEKHMA_01254

9. Tetradecanoate transport via facilitated irreversible diffusion (extracellular to periplasm)
   tetradecanoate [extracellular space] => tetradecanoate [periplasm]
   Genes: LNFEKHMA_01254

10. Hexadecanoate transport via facilitated irreversible diffusion (extracellular to periplasm)
   hexadecanoate [extracellular space] => hexadecanoate [periplasm]
   Genes: LNFEKHMA_01254

11. Octadecanoate transport via facilitated irreversible diffusion (extracellular to periplasm)
   octadecanoate [extracellular space] => octadecanoate [periplasm]
   Genes: LNFEKHMA_01254

12. Octadecenoate (n-C18:1) transport via facilitated irreversible diffusion (extracellular to periplasm)
   oleate [extracellular space] => oleate [periplasm]
   Genes: LNFEKHMA_01254

13. adenosine transport via diffusion (extracellular to periplasm)
   adenosine [extracellular space] <=> adenosine [periplasm]
   Genes: LNFEKHMA_03721

14. deoxyadenosine transport via diffusion (extracellular to periplasm)
   2'-deoxyadenosine [extracellular space] <=> 2'-deoxyadenosine [periplasm]
   Genes: LNFEKHMA_03721

15. deoxycytidine transport via diffusion (extracellular to periplasm)
   2'-deoxycytidine [extracellular space] <=> 2'-deoxycytidine [periplasm]
   Genes: LNFEKHMA_03721

16. N-acetylneuraminate transport via diffusion (extracellular to periplasm)
   N-acetyl-beta-neuraminate [extracellular space] <=> N-acetyl-beta-neuraminate [periplasm]
   Genes: LNFEKHMA_03236 or LNFEKHMA_04304 or LNFEKHMA_01120

17. copper transport out via proton antiport
   copper(1+) [cytosol] + hydron [extracellular space] => copper(1+) [extracellular space] + hydron [cytosol]
   Genes: LNFEKHMA_03883 and LNFEKHMA_03885 and LNFEKHMA_03884 and LNFEKHMA_03886

18. Tetradecenoate transport via facilitated irreversible diffusion (extracellular to periplasm)
   myristoleate [extracellular space] => myristoleate [periplasm]
   Genes: LNFEKHMA_01254

19. Hexadecenoate transport via facilitated irreversible diffusion (extracellular to periplasm)
   palmitoleate [extracellular space] => palmitoleate [periplasm]
   Genes: LNFEKHMA_01254

20. myo-inositol phosphate transport via diffusion (extracellular to periplasm)
   myo-inositol hexakisphosphate(12-) [extracellular space] => myo-inositol hexakisphosphate(12-) [periplasm]

21. Chloramphenicol transport via TolC system
   chloramphenicol [periplasm] + hydron [periplasm] => chloramphenicol [extracellular space] + hydron [cytosol]
   Genes: (LNFEKHMA_03772 and LNFEKHMA_01942 and LNFEKHMA_01381) or (LNFEKHMA_03772 and LNFEKHMA_01942 and LNFEKHMA_03771)

22. Minocycline transport via TolC system
   hydron [periplasm] + minocycline zwitterion [periplasm] => hydron [cytosol] + minocycline zwitterion [extracellular space]
   Genes: (LNFEKHMA_03772 and LNFEKHMA_01942 and LNFEKHMA_01381) or (LNFEKHMA_03772 and LNFEKHMA_01942 and LNFEKHMA_03771)

23. Doxorubicin transport via TolC system
   doxorubicin [periplasm] + hydron [periplasm] => doxorubicin [extracellular space] + hydron [cytosol]
   Genes: (LNFEKHMA_03772 and LNFEKHMA_01942 and LNFEKHMA_03771) or (LNFEKHMA_03772 and LNFEKHMA_01942 and LNFEKHMA_01381)

24. Tetracycline transport via TolC system
   hydron [periplasm] + tetracycline zwitterion [periplasm] => hydron [cytosol] + tetracycline zwitterion [extracellular space]
   Genes: (LNFEKHMA_03772 and LNFEKHMA_01942 and LNFEKHMA_01381) or (LNFEKHMA_03772 and LNFEKHMA_01942 and LNFEKHMA_03771)

25. Methane Transport(extracellular via diffusion)
   methane [extracellular space] <=> methane [periplasm]

26. 2,3-dihydroxypropane 1-sulfonate transport via diffusion
   3-sulfopropanediol(1-) [extracellular space] <=> 3-sulfopropanediol(1-) [periplasm]
   Genes: LNFEKHMA_02797

27. 2-Deoxy-D-glucose transport via diffusion (extracellular)
   2-deoxy-D-glucopyranose [extracellular space] <=> 2-deoxy-D-glucopyranose [periplasm]
   Genes: LNFEKHMA_00269 or LNFEKHMA_03568 or LNFEKHMA_01120 or LNFEKHMA_04304

28. sulphoquinovose transport via diffusion
   6-sulfo-alpha-D-quinovose(1-) [extracellular space] <=> 6-sulfo-alpha-D-quinovose(1-) [periplasm]
   Genes: LNFEKHMA_02797

29. Cob(1)alamin transport via ton system (extermal)
   cob(I)alamin(1-) [extracellular space] + hydron [periplasm] => cob(I)alamin(1-) [periplasm] + hydron [cytosol]
   Genes: LNFEKHMA_00143 and LNFEKHMA_01915 and LNFEKHMA_01916 and LNFEKHMA_02702

30. Cobinamide transport via ton system (extermal)
   cobinamide [extracellular space] + hydron [periplasm] => cobinamide [periplasm] + hydron [cytosol]
   Genes: LNFEKHMA_00143 and LNFEKHMA_01915 and LNFEKHMA_01916 and LNFEKHMA_02702

31. Ai2 transport, outer membrane
   (2R,4S)-2-methyltetrahydrofuran-2,3,3,4-tetrol [extracellular space] <=> (2R,4S)-2-methyltetrahydrofuran-2,3,3,4-tetrol [periplasm]
   Genes: LNFEKHMA_01120 or LNFEKHMA_04304 or LNFEKHMA_03568 or LNFEKHMA_00269

32. cesium transport via diffusion
   caesium(1+) [extracellular space] <=> caesium(1+) [periplasm]
   Genes: LNFEKHMA_04304 or LNFEKHMA_01120 or LNFEKHMA_03568 or LNFEKHMA_00269

33. Adenosylcobalimin transport via ton system (extermal)
   cobamamide [extracellular space] + hydron [periplasm] => cobamamide [periplasm] + hydron [cytosol]
   Genes: LNFEKHMA_00143 and LNFEKHMA_01915 and LNFEKHMA_01916 and LNFEKHMA_02702

34. methylphosphonic acid transport via diffusion (extracellular to periplasm)
   methylphosphonate(1-) [extracellular space] <=> methylphosphonate(1-) [periplasm]
   Genes: LNFEKHMA_04304 or LNFEKHMA_03568 or LNFEKHMA_01120 or LNFEKHMA_00269

35. p-aminobenzoyl glutamate transport via diffusion (extracellular to periplasm)
   N-(4-aminobenzoyl)-L-glutamate [extracellular space] <=> N-(4-aminobenzoyl)-L-glutamate [periplasm]
   Genes: LNFEKHMA_03568 or LNFEKHMA_00269 or LNFEKHMA_01120 or LNFEKHMA_04304

36. Novobiocin transport via TolC system
   hydron [periplasm] + novobiocin [periplasm] => hydron [cytosol] + novobiocin [extracellular space]
   Genes: (LNFEKHMA_03772 and LNFEKHMA_01942 and LNFEKHMA_01381) or (LNFEKHMA_03772 and LNFEKHMA_01942 and LNFEKHMA_03771)

37. Novobiocin transport via diffusion (extracellular to periplasm)
   novobiocin [extracellular space] <=> novobiocin [periplasm]
   Genes: none (spontaneous)

38. Rifampin transport via TolC system
   hydron [periplasm] + rifampicin [periplasm] => hydron [cytosol] + rifampicin [extracellular space]
   Genes: (LNFEKHMA_03772 and LNFEKHMA_01942 and LNFEKHMA_03771) or (LNFEKHMA_03772 and LNFEKHMA_01942 and LNFEKHMA_01381)

39. Rifampin transport via diffusion (extracellular to periplasm)
   rifampicin [extracellular space] <=> rifampicin [periplasm]
   Genes: none (spontaneous)

Genes: LNFEKHMA_03721, LNFEKHMA_02630, LNFEKHMA_01254, LNFEKHMA_03236, LNFEKHMA_04304, LNFEKHMA_01120, LNFEKHMA_03883, LNFEKHMA_03885, LNFEKHMA_03884, LNFEKHMA_03886, LNFEKHMA_03772, LNFEKHMA_01942, LNFEKHMA_01381, LNFEKHMA_03771, LNFEKHMA_02797, LNFEKHMA_00269, LNFEKHMA_03568, LNFEKHMA_00143, LNFEKHMA_01915, LNFEKHMA_01916, LNFEKHMA_02702

Subsystem: Transport, Outer Membrane